One subsystem of SRR9206066.asm1 (Gibbons-Lab/2021_microbiome_course_data), a genome-scale metabolic model of an organism or community that the file does not name: 7 reactions and 4 genes.
The model file names no subsystems; reactions are grouped by the subsystem or pathway that their identifiers have in BiGG, VMH, KEGG or MetaCyc, so a group may be only a fragment of its pathway.

- 3 AMP + H2O <-> Adenosine + Phosphate in the cytosol. 3  nucleotidase  3  AMP (EC 3.1.3.6), encoded by k141_60_33.
- 3 UMP + H2O <-> Phosphate + Uridine in the cytosol. 3  nucleotidase  3  UMP (EC 3.1.3.6), encoded by k141_38_66 or k141_60_33.
- 3 CMP + H2O <-> Cytidine + Phosphate in the cytosol. 3  nucleotidase  3  cMP (EC 3.1.3.6), encoded by k141_38_66 or k141_60_33.
- Guanosine 3 phosphate + H2O <-> Guanosine + Phosphate in the cytosol. 3  nucleotidase  guanosine 3  phosphate (EC 3.1.3.6), encoded by k141_38_66 or k141_60_33.
- ATP + Deoxycytidine -> ADP + DCMP + H+ in the cytosol. Deoxycytidine kinase (EC 2.7.1.145, 2.7.1.213, 2.7.1.74), encoded by k141_38_270.
- ATP + N2-Formyl-N1-(5-phospho-D-ribosyl)glycinamide + L-Glutamine + H2O -> ADP + 2-(Formamido)-N1-(5-phospho-D-ribosyl)acetamidine + L-Glutamate + 2 H+ + Phosphate in the cytosol. Phosphoribosylformylglycinamidine synthase (EC 6.3.5.3), encoded by k141_38_392.
- 2 H2O + O2 + Urate -> Allantoin + CO2 + Hydrogen peroxide in the cytosol. Uricase (EC 1.7.3.3), no gene assigned.

Genes: k141_60_33, k141_38_66, k141_38_270, k141_38_392

Subsystem: Nucleotides and nucleic acids